# Cardiolipin Biosynthesis CL(14:0/19:0/a-21:0/i-22:0) (SMP0201540)

Organism: Homo sapiens
Category: Metabolic

## Reactions among these elements
1. Dihydroxyacetone phosphate + NADH => Glycerol 3-phosphate + NAD; enzyme: Glycerol-3-phosphate dehydrogenase [NAD(+)], cytoplasmic (GPD1)
2. Tetradecanoyl-CoA  + Glycerol 3-phosphate => Coenzyme A + LysoPA(14:0/0:0); enzyme: Glycerol-3-phosphate acyltransferase (GPAM), glycerol-3-phosphate acyltransferase

## Proteins
Glycerol-3-phosphate dehydrogenase [NAD(+)], cytoplasmic (GPD1, P21695); 1-Acyl-sn-glycerol-3-phosphate acyltransferase epsilon (AGPAT5, Q9NUQ2); Phosphatidate cytidylyltransferase 2 (CDS2, O95674); CDP-diacylglycerol--glycerol-3-phosphate 3-phosphatidyltransferase, mitochondrial (PGS1, Q32NB8); Phosphatidylglycerophosphatase and protein-tyrosine phosphatase 1 (PTPMT1, Q8WUK0); Cardiolipin synthase (CRLS1, Q9UJA2); Glycerol-3-phosphate acyltransferase

## Genes in the diagram
GPAM

## Metabolites
CDP-DG(a-21:0/i-22:0); Coenzyme A; Cytidine monophosphate; Cytidine triphosphate; Dihydroxyacetone phosphate; Glycerol 3-phosphate; Hydrogen Ion; LysoPA(14:0/0:0); NAD; NADH; Nonadecanoyl-CoA; PG(16:0/16:0); PGP(14:0/19:0); Phosphate; Pyrophosphate; Tetradecanoyl-CoA ; Water

## Description
Cardiolipin (CL) is an important component of the inner mitochondrial membrane where it constitutes about 20% of the total lipid composition. It is essential for the optimal function of numerous enzymes that are involved in mitochondrial energy metabolism (Wikipedia). Cardiolipin biosynthesis occurs mainly in the mitochondria, but there also exists an alternative synthesis route for CDP-diacylglycerol that takes place in the endoplasmic reticulum. This second route may supplement this pathway. All membrane-localized enzymes are coloured dark green in the image. First, dihydroxyacetone phosphate (or glycerone phosphate) from glycolysis is used by the cytosolic enzyme glycerol-3-phosphate dehydrogenase [NAD(+)] to synthesize sn-glycerol 3-phosphate. Second, the mitochondrial outer membrane enzyme glycerol-3-phosphate acyltransferase esterifies an acyl-group to the sn-1 position of sn-glycerol 3-phosphate to form 1-acyl-sn-glycerol 3-phosphate (lysophosphatidic acid or LPA). Third, the enzyme 1-acyl-sn-glycerol-3-phosphate acyltransferase converts LPA into phosphatidic acid (PA or 1,2-diacyl-sn-glycerol 3-phosphate) by esterifying an acyl-group to the sn-2 position of the glycerol backbone. PA is then transferred to the inner mitochondrial membrane to continue cardiolipin synthesis. Fourth, magnesium-dependent phosphatidate cytidylyltransferase catalyzes the conversion of PA into CDP-diacylglycerol. Fifth, CDP-diacylglycerol--glycerol-3-phosphate 3-phosphatidyltransferase synthesizes phosphatidylglycerophosphate (PGP). Sixth, phosphatidylglycerophosphatase and protein-tyrosine phosphatase dephosphorylates PGP to form phosphatidylglycerol (PG). Last, cardiolipin synthase catalyzes the synthesis of cardiolipin by transferring a phosphatidyl group from a second CDP-diacylglycerol to PG. It requires a divalent metal cation cofactor.

## References
PMID 16678169, PMID 21173190, PMID 22409430, PMID 18238778, PMID 16460752, PMID 24549054, PMID 7772607, PMID 14702039, PMID 17974005